One subsystem of Shewanella_oneidensis_MR-1_SEED_model (cshenry/fba_tools), a genome-scale metabolic model of Shewanella oneidensis: 15 reactions and 12 genes.
The model file names no subsystems; reactions are grouped by the subsystem or pathway that their identifiers have in BiGG, VMH, KEGG or MetaCyc, so a group may be only a fragment of its pathway.

reaction | equation | compartment | EC | gene rule | PMID
pantetheine amidohydrolase | H2O + Pantetheine ⇌ PAN + Cysteamine | cytosol_0 | 3.5.1.92 | fig|211586.9.peg.2085 | -
ATP:pantothenate 4'-phosphotransferase | ATP + PAN ⇌ ADP + H+ + 4-phosphopantothenate | cytosol_0 | 2.7.1.33 | fig|211586.9.peg.191 or fig|211586.9.peg.191 | -
4 Phosphopantothenate L cysteine ligase | CTP + L-Cysteine + 4-phosphopantothenate → PPi + CMP + 2 H+ + (R)-4'-Phosphopantothenoyl-L-cysteine | cytosol_0 | 6.3.2.5 | fig|211586.9.peg.3807 | -
ATP:pantothenate 4'-phosphotransferase | ATP + N-Pantothenoylcysteine ⇌ ADP + H+ + (R)-4'-Phosphopantothenoyl-L-cysteine | cytosol_0 | 2.7.1.33 | fig|211586.9.peg.191 | -
N-[(R)-4'-Phosphopantothenoyl]-L-cysteine carboxy-lyase | H+ + (R)-4'-Phosphopantothenoyl-L-cysteine → CO2 + Phosphopantetheine | cytosol_0 | 4.1.1.36 | fig|211586.9.peg.3807 and fig|211586.9.peg.3807 | -
ATP:pantetheine-4'-phosphate adenylyltransferase | ATP + Phosphopantetheine ⇌ PPi + Dephospho-CoA | cytosol_0 | 2.7.7.3 | fig|211586.9.peg.4198 | -
ATP:dephospho-CoA 3'-phosphotransferase | ATP + Dephospho-CoA → ADP + CoA + H+ | cytosol_0 | 2.7.1.24 | fig|211586.9.peg.380 | -
ATP:pantothenate 4'-phosphotransferase | ATP + Pantetheine ⇌ ADP + H+ + Phosphopantetheine | cytosol_0 | 2.7.1.33, 2.7.1.34 | fig|211586.9.peg.191 | -
4 Phosphopantothenate L cysteine ligase | ATP + L-Cysteine + 4-phosphopantothenate → PPi + AMP + 2 H+ + (R)-4'-Phosphopantothenoyl-L-cysteine | cytosol_0 | 6.3.2.5, 6.3.2.51 | fig|211586.9.peg.3807 | -
Pantoate NADP plus 2 oxidoreductase | NADP + Pantoate ⇌ NADPH + H+ + 2-Dehydropantoate | cytosol_0 | 1.1.1.169 | fig|211586.9.peg.3901 or fig|211586.9.peg.3431 or fig|211586.9.peg.3431 | -
5 10 Methylenetetrahydrofolate 3 methyl 2 oxobutanoate hydroxymethyltransferase | H2O + 3-Methyl-2-oxobutanoate + 5-10-Methylenetetrahydrofolate ⇌ Tetrahydrofolate + 2-Dehydropantoate | cytosol_0 | 2.1.2.11 | fig|211586.9.peg.789 or fig|211586.9.peg.405 | -
2,3-Dihydroxy-3-methylbutanoate:NADP+ oxidoreductase (isomerizing) | NADPH + H+ + ALCTT ⇌ NADP + 2,3-Dihydroxy-isovalerate | cytosol_0 | 1.1.1.86 | fig|211586.9.peg.3901 or fig|211586.9.peg.3901 | -
2,3-Dihydroxy-3-methylbutanoate hydro-lyase | 2,3-Dihydroxy-isovalerate → H2O + 3-Methyl-2-oxobutanoate | cytosol_0 | 4.2.1.9 | fig|211586.9.peg.3897 | -
[Acyl-carrier-protein] 4'-pantetheine-phosphohydrolase | H2O + ACP → 2 H+ + Phosphopantetheine + apo-ACP | cytosol_0 | 3.1.4.14 | fig|211586.9.peg.2808 | -
CoA:apo-[acyl-carrier-protein] pantetheinephosphotransferase | CoA + apo-ACP ⇌ Adenosine 3-5-bisphosphate + ACP | cytosol_0 | 2.7.8.-, 2.7.8.7 | fig|211586.9.peg.1218 | -

Subsystem: Pantothenate and CoA biosynthesis